A KEGG organism pathway
Organism: Methylobacterium terrae (Prokaryotes > Bacteria > Alphaproteobacteria > Methylobacterium) (part 2 of 3)
Genes are placed on KEGG's reference pathway by orthology. The organism may not use every step.

Reaction sequence 15:
Step 3: 2-Dehydro-3-deoxy-6-phospho-D-gluconate <=> D-Glyceraldehyde 3-phosphate + Pyruvate (R05605, EC 4.1.2.14). Catalysed by 2-dehydro-3-deoxyphosphogluconate aldolase / (4S)-4-hydroxy-2-oxoglutarate aldolase: DK419_03195.
Step 4: D-Glyceraldehyde 3-phosphate <=> 3-Phospho-D-glyceroyl phosphate. Reaction R01061 (gap), as in step 3 of reaction sequence 11.
Step 5: 3-Phospho-D-glyceroyl phosphate <=> 3-Phospho-D-glycerate. Reaction R01512 (pgk), as in step 2 of reaction sequence 11.

Reaction sequence 16 (genes listed for only part of it):
Step 1: S,S-Dimethyl-beta-propiothetin <=> 3-(Methylthio)propanoate. Reaction R10333. No gene is listed for this step.
Step 2: 3-(Methylthio)propanoate <=> 3-(Methylthio)propanoyl-CoA. ATP + 3-(Methylthio)propanoate + CoA <=> AMP + Diphosphate + 3-(Methylthio)propanoyl-CoA (R10820, EC 6.2.1.44). Catalysed by 3-(methylthio)propionyl---CoA ligase: DK419_04200, DK419_18675.
Step 3: 3-(Methylthio)propanoyl-CoA <=> 3-(Methylthio)acryloyl-CoA. 3-(Methylthio)propanoyl-CoA + Acceptor <=> 3-(Methylthio)acryloyl-CoA + Reduced acceptor (R11130, EC 1.3.99.41). Catalysed by 3-(methylsulfanyl)propanoyl-CoA dehydrogenase: DK419_11780, DK419_16555.
Step 4: 3-(Methylthio)acryloyl-CoA <=> Methanethiol + Acetaldehyde. 3-(Methylthio)acryloyl-CoA + 2 H2O <=> Acetaldehyde + Methanethiol + CoA + CO2 (R10936, EC 4.2.1.155). Catalysed by (methylthio)acryloyl-CoA hydratase: DK419_20350.

Further reactions:
  Crotonoyl-CoA <=> (S)-3-Hydroxybutanoyl-CoA. (S)-3-Hydroxybutanoyl-CoA <=> Crotonoyl-CoA + H2O (R03026, EC 4.2.1.17). Catalysed by enoyl-CoA hydratase: DK419_00265.
  (S)-3-Hydroxybutanoyl-CoA <=> Acetoacetyl-CoA. (S)-3-Hydroxybutanoyl-CoA + NAD+ <=> Acetoacetyl-CoA + NADH + H+ (R01975, EC 1.1.1.35). Catalysed by 3-hydroxyacyl-CoA dehydrogenase: DK419_06445.
  Catechol <=> 2-Hydroxymuconate semialdehyde. Catechol + Oxygen <=> 2-Hydroxymuconate semialdehyde (R00816, EC 1.13.11.2). Catalysed by catechol 2,3-dioxygenase: DK419_10140.
  2-Hydroxymuconate <=> gamma-Oxalocrotonate (R03966, EC 5.3.2.6). Catalysed by 4-oxalocrotonate tautomerase: DK419_22480.
  2-Hydroxy-2,4-pentadienoate <=> 4-Hydroxy-2-oxopentanoate. 2-Hydroxy-2,4-pentadienoate + H2O <=> 4-Hydroxy-2-oxopentanoate (R02601, EC 4.2.1.80). Catalysed by 2-keto-4-pentenoate hydratase: DK419_09515, DK419_09680.
  4-Methylcatechol <=> 2-Hydroxy-5-methyl-cis,cis-muconic semialdehyde. 4-Methylcatechol + Oxygen <=> 2-Hydroxy-5-methyl-cis,cis-muconic semialdehyde (R05295, EC 1.13.11.2). Catalysed by catechol 2,3-dioxygenase: DK419_10140.
  2-Hydroxy-5-methyl-cis,cis-muconate <=> 2-Oxo-5-methyl-cis-muconate (R05389, EC 5.3.2.6). Catalysed by 4-oxalocrotonate tautomerase: DK419_22480.
  Oxaloacetate + Acetyl-CoA <=> Citrate. Citrate + CoA <=> Acetyl-CoA + H2O + Oxaloacetate (R00351, EC 2.3.3.1). Catalysed by citrate synthase: gltA (DK419_21665), DK419_27770.
  Isocitrate <=> Oxalosuccinate. Isocitrate + NADP+ <=> Oxalosuccinate + NADPH + H+ (R01899, EC 1.1.1.42). Catalysed by isocitrate dehydrogenase: DK419_03295.
  Oxalosuccinate <=> 2-Oxoglutarate. Oxalosuccinate <=> 2-Oxoglutarate + CO2 (R00268, EC 1.1.1.42). Catalysed by isocitrate dehydrogenase: DK419_03295.
  2-Oxoglutarate <=> L-Glutamate. L-Glutamate + NADP+ + H2O <=> 2-Oxoglutarate + Ammonia + NADPH + H+ (R00248, EC 1.4.1.13). Catalysed by glutamate synthase (NADPH) large chain: DK419_05330; glutamate synthase (NADPH) small chain: gltD (DK419_05340).
  5-Oxopentanoate <=> Glutarate. 5-Oxopentanoate + NAD+ + H2O <=> Glutarate + NADH + H+ (R02401, EC 1.2.1.20). Catalysed by succinate-semialdehyde dehydrogenase / glutarate-semialdehyde dehydrogenase: DK419_14990, DK419_16455.
  Glutarate <=> Glutaryl-CoA. Glutarate + Succinyl-CoA <=> Glutaryl-CoA + Succinate (R13035, EC 2.8.3.-). Catalysed by glutaryl-CoA transferase: DK419_01880.
  Glutaryl-CoA <=> Crotonoyl-CoA. Glutaryl-CoA + Electron-transferring flavoprotein <=> Crotonoyl-CoA + Reduced electron-transferring flavoprotein + CO2 (R02488, EC 1.3.8.6). Catalysed by glutaryl-CoA dehydrogenase: DK419_08325.
  L-Lysine <=> D-Lysine (R00460, EC 5.1.1.10). Catalysed by amino-acid racemase: DK419_23725.
  L-Pipecolate <=> (S)-2,3,4,5-Tetrahydropyridine-2-carboxylate. (S)-2,3,4,5-Tetrahydropyridine-2-carboxylate <=> L-Pipecolate (R08414). Catalysed by L-pipecolate oxidase: DK419_01375.
  L-2-Aminoadipate 6-semialdehyde <=> L-2-Aminoadipate (R13037). Catalysed by L-aminoadipate-semialdehyde dehydrogenase: DK419_21000.
  trans-Cinnamate <=> cis-3-(3-Carboxyethenyl)-3,5-cyclohexadiene-1,2-diol. trans-Cinnamate + Oxygen + NADH + H+ <=> cis-3-(3-Carboxyethenyl)-3,5-cyclohexadiene-1,2-diol + NAD+ (R06783, EC 1.14.12.19). Catalysed by 3-phenylpropionate/trans-cinnamate dioxygenase ferredoxin reductase component: DK419_24475.
  trans-3-Hydroxycinnamate <=> trans-2,3-Dihydroxycinnamate. trans-3-Hydroxycinnamate + Oxygen + NADH + H+ <=> trans-2,3-Dihydroxycinnamate + H2O + NAD+ (R06787, EC 1.14.13.127). Catalysed by 3-(3-hydroxy-phenyl)propionate hydroxylase: DK419_15150.
  CO2 <=> Formylmethanofuran. Formylmethanofuran + 2 Oxidized ferredoxin + H2O <=> Methanofuran + 2 Reduced ferredoxin + CO2 + 2 H+ (R03015, EC 1.2.7.12). Catalysed by formylmethanofuran dehydrogenase subunit A: DK419_10770; formylmethanofuran dehydrogenase subunit B: DK419_10775; formylmethanofuran dehydrogenase subunit C: DK419_10760.
  Formylmethanofuran <=> 5-Formyl-5,6,7,8-tetrahydromethanopterin. Formylmethanofuran + 5,6,7,8-Tetrahydromethanopterin <=> Methanofuran + 5-Formyl-5,6,7,8-tetrahydromethanopterin (R03390, EC 2.3.1.101). Catalysed by formylmethanofuran--tetrahydromethanopterin N-formyltransferase: fhcD (DK419_10765).
  5-Formyl-5,6,7,8-tetrahydromethanopterin <=> 5,10-Methenyltetrahydromethanopterin. 5,10-Methenyltetrahydromethanopterin + H2O <=> 5-Formyl-5,6,7,8-tetrahydromethanopterin + H+ (R03464, EC 3.5.4.27). Catalysed by methenyltetrahydromethanopterin cyclohydrolase: DK419_10795.
  Acetate <=> Acetyl-CoA. ATP + Acetate + CoA <=> AMP + Diphosphate + Acetyl-CoA (R00235, EC 6.2.1.1). Catalysed by acetyl-CoA synthetase: DK419_02830, acs (DK419_07690), DK419_15710.
  Formate + Tetrahydrofolate <=> 10-Formyltetrahydrofolate. Tetrahydrofolate + Formate + ATP <=> ADP + Orthophosphate + 10-Formyltetrahydrofolate (R00943, EC 6.3.4.3). Catalysed by formate--tetrahydrofolate ligase: DK419_12440.
  5,10-Methenyltetrahydrofolate <=> 5,10-Methylenetetrahydrofolate. 5,10-Methylenetetrahydrofolate + NADP+ <=> 5,10-Methenyltetrahydrofolate + NADPH (R01220, EC 1.5.1.5). Catalysed by methylenetetrahydrofolate/methylenetetrahydromethanopterin dehydrogenase (NADP+): DK419_14265.
  5,10-Methylenetetrahydrofolate <=> 5-Methyltetrahydrofolate. 5-Methyltetrahydrofolate + NAD+ <=> 5,10-Methylenetetrahydrofolate + NADH + H+ (R07168, EC 1.5.1.54). Catalysed by methylenetetrahydrofolate reductase (NADH): metF (DK419_01785).
  Nicotinate <=> 6-Hydroxynicotinate. Nicotinate + H2O + 2 Ferricytochrome <=> 6-Hydroxynicotinate + 2 Ferrocytochrome + 2 H+ (R09473, EC 1.17.2.1). Catalysed by nicotinate dehydrogenase subunit A: DK419_12580, DK419_23875; nicotinate dehydrogenase subunit B: DK419_12575, DK419_23870.
  Maleic acid <=> Fumarate (R01087, EC 5.2.1.1). Catalysed by maleate isomerase: DK419_06015, DK419_20125.
  (2R)-3-Sulfolactate <=> 3-Sulfopyruvate. (2R)-3-Sulfolactate + NAD+ <=> 3-Sulfopyruvate + NADH + H+ (R07136, EC 1.1.1.37). Catalysed by malate dehydrogenase: mdh.
  L-Aspartate <=> 4-Phospho-L-aspartate. ATP + L-Aspartate <=> ADP + 4-Phospho-L-aspartate (R00480, EC 2.7.2.4). Catalysed by aspartate kinase: DK419_07815.
  4-Phospho-L-aspartate <=> L-Aspartate 4-semialdehyde. L-Aspartate 4-semialdehyde + Orthophosphate + NADP+ <=> 4-Phospho-L-aspartate + NADPH + H+ (R02291, EC 1.2.1.11). Catalysed by aspartate-semialdehyde dehydrogenase: DK419_21005.
  D-Tagaturonate <=> D-Altronate. D-Altronate + NAD+ <=> D-Tagaturonate + NADH + H+ (R02555, EC 1.1.1.58). Catalysed by tagaturonate reductase: DK419_24185.
  3-Oxopropanoate <=> Acetyl-CoA. 3-Oxopropanoate + CoA + NAD+ <=> Acetyl-CoA + CO2 + NADH + H+ (R00705, EC 1.2.1.18, 1.2.1.27). Catalysed by malonate-semialdehyde dehydrogenase (acetylating) / methylmalonate-semialdehyde dehydrogenase: mmsA (DK419_01680), mmsA (DK419_04240).
  3-Oxopropanoate <=> Acetyl-CoA. 3-Oxopropanoate + CoA + NADP+ <=> Acetyl-CoA + CO2 + NADPH + H+ (R00706, EC 1.2.1.18). Catalysed by malonate-semialdehyde dehydrogenase (acetylating) / methylmalonate-semialdehyde dehydrogenase: mmsA.
  Oxaloacetate <=> Phosphoenolpyruvate. ATP + Oxaloacetate <=> ADP + Phosphoenolpyruvate + CO2 (R00341, EC 4.1.1.49). Catalysed by phosphoenolpyruvate carboxykinase (ATP): DK419_28330.
  Methanol <=> Formaldehyde. Methanol + 2 Ferricytochrome cL <=> Formaldehyde + 2 Ferrocytochrome cL + 2 H+ (R01146, EC 1.1.2.10). Catalysed by lanthanide-dependent methanol dehydrogenase: DK419_15175, DK419_17835.
  Thiosulfate <=> Sulfate. Thiosulfate + 5 H2O + 8 Ferricytochrome c <=> 2 Sulfate + 8 Ferrocytochrome c + 10 H+ (R10151). Catalysed by L-cysteine S-thiosulfotransferase: DK419_23040; sulfur-oxidizing protein SoxY: DK419_17795, DK419_23035; sulfur-oxidizing protein SoxZ: soxZ (DK419_23030).
  Hydrogen sulfide <=> Sulfur. Hydrogen sulfide + 2 Ferricytochrome c <=> Sulfur + 2 Ferrocytochrome c + 2 H+ (R09499, EC 1.8.2.3). Catalysed by sulfide dehydrogenase [flavocytochrome c] flavoprotein chain: DK419_23045; cytochrome subunit of sulfide dehydrogenase: DK419_23050.
  Acetaldehyde <=> Acetate. Acetaldehyde + NAD+ + H2O <=> Acetate + NADH + H+ (R00710, EC 1.2.1.3). Catalysed by aldehyde dehydrogenase (NAD+): DK419_03720, DK419_03795, DK419_23765.
  Acetate <=> Acetyl-CoA. ATP + Acetate + CoA <=> ADP + Acetyl-CoA + Orthophosphate (R00229, EC 6.2.1.13). Catalysed by acetate---CoA ligase (ADP-forming): DK419_08985, DK419_21350.
  Acetaldehyde <=> Acetate. Acetaldehyde + NADP+ + H2O <=> Acetate + NADPH + H+ (R00711, EC 1.2.1.-). Catalysed by aldehyde dehydrogenase: DK419_01600.
  Glycolate <=> Glyoxylate. Glycolate + NADP+ <=> Glyoxylate + NADPH + H+ (R00465, EC 1.1.1.79). Catalysed by glyoxylate/hydroxypyruvate reductase: DK419_02410, DK419_14980, DK419_20020.
  Glycolate <=> Glyoxylate. Glycolate + Oxygen <=> Glyoxylate + Hydrogen peroxide (R00475, EC 1.1.3.15). Catalysed by glycolate dehydrogenase FAD-linked subunit: DK419_02720; glycolate dehydrogenase FAD-binding subunit: DK419_00355; glycolate dehydrogenase iron-sulfur subunit: DK419_16765.
  Glycolate <=> Glyoxylate. Glycolate + Acceptor <=> Glyoxylate + Reduced acceptor (R00476, EC 1.1.99.14). Catalysed by glycolate dehydrogenase FAD-linked subunit: DK419_02720; glycolate dehydrogenase FAD-binding subunit: DK419_00355; glycolate dehydrogenase iron-sulfur subunit: DK419_16765.
  Glycolate <=> Glyoxylate. Glycolate + NAD+ <=> Glyoxylate + NADH + H+ (R00717, EC 1.1.1.26, 1.1.1.29). Catalysed by glyoxylate reductase: DK419_12840; glycerate dehydrogenase: DK419_14260.
  Fumarate + Acetoacetate <=> 4-Fumarylacetoacetate. Acetoacetate + Fumarate <=> 4-Fumarylacetoacetate + H2O (R01364, EC 3.7.1.2). Catalysed by fumarylacetoacetase: fahA (DK419_06260); fumarylacetoacetate (FAA) hydrolase: DK419_03685.
  (S)-Malate <=> Glyoxylate. (S)-Malate + CoA <=> Acetyl-CoA + H2O + Glyoxylate (R00472, EC 2.3.3.9). Catalysed by malate synthase: DK419_11425.
  Pyruvate <=> Phosphoenolpyruvate. ATP + Pyruvate <=> ADP + Phosphoenolpyruvate (R00200, EC 2.7.1.40). Catalysed by pyruvate kinase: pyk (DK419_08090), pyk (DK419_15630), pyk (DK419_25175).
  Pyruvate <=> Acetyl-CoA. Pyruvate + CoA + NAD+ <=> Acetyl-CoA + CO2 + NADH + H+ (R00209, EC 1.2.1.104). Catalysed by pyruvate dehydrogenase E1 component subunit alpha: pdhA (DK419_25420); pyruvate dehydrogenase E1 component subunit beta: DK419_25415; pyruvate dehydrogenase E1 component: aceE (DK419_03875), DK419_20460; dihydrolipoyl dehydrogenase: lpdA (DK419_03865), lpdA (DK419_05115), DK419_07880, DK419_08440, lpdA (DK419_25395); pyruvate dehydrogenase E2 component (dihydrolipoyllysine-residue acetyltransferase): aceF (DK419_03870), DK419_25400.
  Pyruvate + Succinate semialdehyde <=> 2,4-Dihydroxyhept-2-enedioate. Succinate semialdehyde + Pyruvate <=> 2,4-Dihydroxyhept-2-enedioate (R01647, EC 4.1.2.52). Catalysed by 4-hydroxy-2-oxoheptanedioate aldolase: hpaI (DK419_04235), DK419_05235, DK419_13755.
  Succinate semialdehyde <=> Succinate. Succinate semialdehyde + NAD+ + H2O <=> Succinate + NADH + H+ (R00713, EC 1.2.1.16). Catalysed by succinate-semialdehyde dehydrogenase / glutarate-semialdehyde dehydrogenase: DK419_14990, DK419_16455.
  Succinate semialdehyde <=> Succinate. Succinate semialdehyde + NADP+ + H2O <=> Succinate + NADPH + H+ (R00714, EC 1.2.1.16, 1.2.1.79). Catalysed by succinate-semialdehyde dehydrogenase / glutarate-semialdehyde dehydrogenase: DK419_14990, DK419_16455.
  (S)-3-Hydroxybutanoyl-CoA <=> Acetoacetyl-CoA. (S)-3-Hydroxybutanoyl-CoA + NADP+ <=> Acetoacetyl-CoA + NADPH + H+ (R01976, EC 1.1.1.157). Catalysed by 3-hydroxybutyryl-CoA dehydrogenase: DK419_16900, DK419_17535.
  4-Methylcatechol <=> 3-Methyl-cis,cis-hexadienedioate. 4-Methylcatechol + Oxygen <=> 3-Methyl-cis,cis-hexadienedioate (R05299, EC 1.13.11.1). Catalysed by catechol 1,2-dioxygenase: DK419_04225, catA.
  3-Methyl-cis,cis-hexadienedioate <=> 3-Methylmuconolactone (R09229, EC 5.5.1.1). Catalysed by muconate cycloisomerase: DK419_01400, DK419_08725.
  L-Glutamate <=> L-Glutamine. 2 L-Glutamate + NADP+ <=> L-Glutamine + 2-Oxoglutarate + NADPH + H+ (R00114, EC 1.4.1.13). Catalysed by glutamate synthase (NADPH) large chain: DK419_05330; glutamate synthase (NADPH) small chain: gltD.
  L-Glutamate <=> 2-Oxoglutarate. L-Glutamate + NAD+ + H2O <=> 2-Oxoglutarate + Ammonia + NADH + H+ (R00243, EC 1.4.1.2). Catalysed by glutamate dehydrogenase: DK419_22950.
  2-Oxoglutarate <=> Succinyl-CoA. 2-Oxoglutarate + CoA + NAD+ <=> Succinyl-CoA + CO2 + NADH + H+ (R08549, EC 1.2.1.105). Catalysed by 2-oxoglutarate dehydrogenase E1 component: sucA (DK419_08455); dihydrolipoyl dehydrogenase: lpdA, DK419_07880, DK419_08440; 2-oxoglutarate dehydrogenase E2 component (dihydrolipoamide succinyltransferase): DK419_08450.
  4-Aminobutanoate <=> Succinate semialdehyde. 4-Aminobutanoate + Pyruvate <=> Succinate semialdehyde + L-Alanine (R10178, EC 2.6.1.96). Catalysed by 4-aminobutyrate---pyruvate transaminase: DK419_04175.
  L-Glutamate <=> L-Glutamyl-tRNA(Glu). tRNA(Glu) + L-Glutamate + ATP <=> L-Glutamyl-tRNA(Glu) + Diphosphate + AMP (R05578, EC 6.1.1.17). Catalysed by glutamyl-tRNA synthetase: DK419_18560, DK419_21670.
  (S)-4-Amino-5-oxopentanoate <=> 5-Aminolevulinate. 5-Aminolevulinate <=> (S)-4-Amino-5-oxopentanoate (R02272, EC 5.4.3.8). Catalysed by glutamate-1-semialdehyde 2,1-aminomutase: DK419_06695.
  5-Aminolevulinate <=> Porphobilinogen. 2 5-Aminolevulinate <=> Porphobilinogen + 2 H2O (R00036, EC 4.2.1.24). Catalysed by porphobilinogen synthase: DK419_10365.
  Porphobilinogen <=> Hydroxymethylbilane. 4 Porphobilinogen + H2O <=> Hydroxymethylbilane + 4 Ammonia (R00084, EC 2.5.1.61). Catalysed by hydroxymethylbilane synthase: DK419_03410.
  Hydroxymethylbilane <=> Uroporphyrinogen III. Hydroxymethylbilane <=> Uroporphyrinogen III + H2O (R03165, EC 4.2.1.75). Catalysed by uroporphyrinogen-III synthase: DK419_12460.
  Uroporphyrinogen III <=> Precorrin 2. 2 S-Adenosyl-L-methionine + Uroporphyrinogen III <=> 2 S-Adenosyl-L-homocysteine + Precorrin 2 (R03194, EC 2.1.1.107). Catalysed by uroporphyrin-III C-methyltransferase / precorrin-2 dehydrogenase / sirohydrochlorin ferrochelatase: cobA (DK419_19190).
  Precorrin 2 <=> Sirohydrochlorin. Precorrin 2 + NAD+ <=> Sirohydrochlorin + NADH + H+ (R03947, EC 1.3.1.76). Catalysed by uroporphyrin-III C-methyltransferase / precorrin-2 dehydrogenase / sirohydrochlorin ferrochelatase: cobA.
  3-Phospho-D-glycerate <=> 3-Phosphonooxypyruvate. 3-Phospho-D-glycerate + NAD+ <=> 3-Phosphonooxypyruvate + NADH + H+ (R01513, EC 1.1.1.95). Catalysed by D-3-phosphoglycerate dehydrogenase / 2-oxoglutarate reductase: DK419_07100, DK419_19185.
  D-Fructose 6-phosphate <=> D-Fructose 1,6-bisphosphate. Diphosphate + D-Fructose 6-phosphate <=> Orthophosphate + D-Fructose 1,6-bisphosphate (R00764, EC 2.7.1.90). Catalysed by diphosphate-dependent phosphofructokinase: DK419_06900.
  D-Ribose 5-phosphate <=> 5-Phospho-alpha-D-ribose 1-diphosphate. ATP + D-Ribose 5-phosphate <=> AMP + 5-Phospho-alpha-D-ribose 1-diphosphate (R01049, EC 2.7.6.1). Catalysed by ribose-phosphate pyrophosphokinase: DK419_16180.
  D-Lysine <=> 6-Amino-2-oxohexanoate. D-Lysine + 2-Oxo acid <=> 6-Amino-2-oxohexanoate + D-Amino acid (R02851, EC 2.6.1.21). Catalysed by D-alanine transaminase: DK419_10305.
  L-Serine <=> O-Acetyl-L-serine. L-Serine + Acetyl-CoA <=> O-Acetyl-L-serine + CoA (R00586, EC 2.3.1.30). Catalysed by serine O-acetyltransferase: cysE (DK419_00785).
  Hydrogen sulfide + O-Acetyl-L-serine <=> Acetate + L-Cysteine. O-Acetyl-L-serine + Hydrogen sulfide <=> L-Cysteine + Acetate (R00897, EC 2.5.1.47). Catalysed by cysteine synthase: cysK (DK419_05870), DK419_19610.
  L-Serine <=> 5,10-Methylenetetrahydromethanopterin. L-Serine + 5,6,7,8-Tetrahydromethanopterin <=> 5,10-Methylenetetrahydromethanopterin + Glycine + H2O (R09099, EC 2.1.2.1). Catalysed by glycine hydroxymethyltransferase: glyA.
  5,10-Methylenetetrahydromethanopterin <=> 5,10-Methenyltetrahydromethanopterin. 5,10-Methylenetetrahydromethanopterin + NADP+ <=> 5,10-Methenyltetrahydromethanopterin + NADPH (R08059, EC 1.5.1.-). Catalysed by methylenetetrahydrofolate/methylenetetrahydromethanopterin dehydrogenase (NADP+): DK419_14265.
  2-Phospho-D-glycerate <=> 3-Phospho-D-glycerate (R01518, EC 5.4.2.11). Catalysed by 2,3-bisphosphoglycerate-dependent phosphoglycerate mutase: DK419_22775; 2,3-bisphosphoglycerate-dependent phosphoglycerate mutase: DK419_23885.
  alpha-D-Glucose 6-phosphate <=> beta-D-Fructose 6-phosphate (R02740, EC 5.3.1.9). Catalysed by transaldolase / glucose-6-phosphate isomerase: tal.
  Toluate <=> cis-1,2-Dihydroxy-4-methylcyclohexa-3,5-diene-1-carboxylate. Toluate + Oxygen + NADPH + H+ <=> cis-1,2-Dihydroxy-4-methylcyclohexa-3,5-diene-1-carboxylate + NADP+ (R05291, EC 1.14.12.-). Catalysed by benzoate/toluate 1,2-dioxygenase subunit alpha: benA; benzoate/toluate 1,2-dioxygenase subunit beta: benB; benzoate/toluate 1,2-dioxygenase reductase component: DK419_08710.
  cis-1,2-Dihydroxy-4-methylcyclohexa-3,5-diene-1-carboxylate <=> 4-Methylcatechol. cis-1,2-Dihydroxy-4-methylcyclohexa-3,5-diene-1-carboxylate + NADP+ <=> 4-Methylcatechol + CO2 + NADPH + H+ (R05293, EC 1.3.1.67). Catalysed by dihydroxycyclohexadiene carboxylate dehydrogenase: DK419_08715.
  3-Fumarylpyruvate <=> Fumarate + Pyruvate. 3-Fumarylpyruvate + H2O <=> Fumarate + Pyruvate (R01085, EC 3.7.1.20). Catalysed by fumarylpyruvate hydrolase: DK419_12345.
  Phenol <=> Catechol. Phenol + Oxygen + NADPH + H+ <=> Catechol + NADP+ + H2O (R00815, EC 1.14.13.7). Catalysed by phenol 2-monooxygenase (NADPH): DK419_05635.
  3,4-Dihydroxybenzoate <=> 3-Carboxy-cis,cis-muconate. 3,4-Dihydroxybenzoate + Oxygen <=> 3-Carboxy-cis,cis-muconate (R01631, EC 1.13.11.3). Catalysed by protocatechuate 3,4-dioxygenase, alpha subunit: pcaG (DK419_07265); protocatechuate 3,4-dioxygenase, beta subunit: pcaH (DK419_07260).
  Formate <=> CO2. Formate + NAD+ <=> H+ + CO2 + NADH (R00519, EC 1.17.1.9). Catalysed by formate dehydrogenase major subunit: DK419_00815, DK419_13790; formate dehydrogenase iron-sulfur subunit: DK419_00820, DK419_13785; formate dehydrogenase subunit delta: DK419_00805; formate dehydrogenase subunit gamma: DK419_00825, DK419_13780.
  4-Hydroxybenzoate <=> 3,4-Dihydroxybenzoate. 4-Hydroxybenzoate + Oxygen + NADPH + H+ <=> 3,4-Dihydroxybenzoate + NADP+ + H2O (R01298, EC 1.14.13.2). Catalysed by p-hydroxybenzoate 3-monooxygenase: pobA (DK419_24810).
  4-Hydroxybenzoate <=> 4-Hydroxybenzoyl-CoA. 4-Hydroxybenzoyl-CoA + H2O <=> 4-Hydroxybenzoate + CoA (R01301, EC 3.1.2.23). Catalysed by 4-hydroxybenzoyl-CoA thioesterase: DK419_20365.
  Benzoate <=> (1R,6S)-1,6-Dihydroxycyclohexa-2,4-diene-1-carboxylate. Benzoate + NADPH + H+ + Oxygen <=> (1R,6S)-1,6-Dihydroxycyclohexa-2,4-diene-1-carboxylate + NADP+ (R05622, EC 1.14.12.10). Catalysed by benzoate/toluate 1,2-dioxygenase subunit alpha: benA; benzoate/toluate 1,2-dioxygenase subunit beta: benB; benzoate/toluate 1,2-dioxygenase reductase component: DK419_08710.
  2,3-Dihydroxytoluene <=> 2-Hydroxy-6-keto-2,4-heptadienoate. 2,3-Dihydroxytoluene + Oxygen <=> 2-Hydroxy-6-keto-2,4-heptadienoate (R04089, EC 1.13.11.2). Catalysed by catechol 2,3-dioxygenase: DK419_10140.
  Formylmethanofuran <=> Formate. Formylmethanofuran + H2O <=> Formate + Methanofuran (R08060, EC 1.2.7.12). Catalysed by formylmethanofuran dehydrogenase subunit A: DK419_10770; formylmethanofuran dehydrogenase subunit B: DK419_10775; formylmethanofuran dehydrogenase subunit C: DK419_10760.
  6-Hydroxynicotinate <=> 6-Oxo-1,4,5,6-tetrahydronicotinate. 6-Hydroxynicotinate + Reduced ferredoxin <=> 6-Oxo-1,4,5,6-tetrahydronicotinate + Oxidized ferredoxin (R03164, EC 1.3.7.1). Catalysed by 6-hydroxynicotinate reductase: DK419_06590.
  Formaldehyde <=> 5,10-Methylenetetrahydromethanopterin. 5,6,7,8-Tetrahydromethanopterin + Formaldehyde <=> 5,10-Methylenetetrahydromethanopterin + H2O (R08058, EC 4.2.1.147). Catalysed by 5,6,7,8-tetrahydromethanopterin hydro-lyase: DK419_01760, fae (DK419_10810).
  3-Cresol <=> 2,3-Dihydroxytoluene. 3-Cresol + Oxygen + NADPH + H+ <=> 2,3-Dihydroxytoluene + NADP+ + H2O (R03566, EC 1.14.13.7). Catalysed by phenol 2-monooxygenase (NADPH): DK419_05635.
  D-Gluconic acid <=> 6-Phospho-D-gluconate. ATP + D-Gluconic acid <=> ADP + 6-Phospho-D-gluconate (R01737, EC 2.7.1.12). Catalysed by gluconokinase: DK419_08435.
  L-Aspartate 4-semialdehyde <=> (2S,4S)-4-Hydroxy-2,3,4,5-tetrahydrodipicolinate. L-Aspartate 4-semialdehyde + Pyruvate <=> (2S,4S)-4-Hydroxy-2,3,4,5-tetrahydrodipicolinate + H2O (R10147, EC 4.3.3.7). Catalysed by 4-hydroxy-tetrahydrodipicolinate synthase: DK419_07540, DK419_10310, DK419_15215, DK419_24025, DK419_26040.
  2-Oxohept-3-enedioate <=> 2,4-Dihydroxyhept-2-enedioate. 2-Oxohept-3-enedioate + H2O <=> 2,4-Dihydroxyhept-2-enedioate (R04132, EC 4.2.1.-). Catalysed by 2-oxo-hept-3-ene-1,7-dioate hydratase: hpaH (DK419_04230).
  Pimeloyl-CoA <=> 6-Carboxyhex-2-enoyl-CoA. Pimeloyl-CoA + NAD+ <=> 6-Carboxyhex-2-enoyl-CoA + NADH + H+ (R05311, EC 1.3.1.62). Catalysed by pimeloyl-CoA dehydrogenase large subunit: pimC (DK419_06440); pimeloyl-CoA dehydrogenase small subunit: DK419_06435.
  3-Hydroxypimeloyl-CoA <=> 3-Oxopimeloyl-CoA. 3-Hydroxypimeloyl-CoA + NAD+ <=> 3-Oxopimeloyl-CoA + NADH + H+ (R05305, EC 1.1.1.35). Catalysed by 3-hydroxyacyl-CoA dehydrogenase: DK419_06445.
  3-Oxopimeloyl-CoA <=> Glutaryl-CoA. 3-Oxopimeloyl-CoA + CoA <=> Glutaryl-CoA + Acetyl-CoA (R05586, EC 2.3.1.16). Catalysed by acetyl-CoA acyltransferase: DK419_06450.
  Xanthine <=> Urate. Xanthine + NAD+ + H2O <=> Urate + NADH + H+ (R02103, EC 1.17.1.4). Catalysed by xanthine dehydrogenase YagR molybdenum-binding subunit: DK419_02965, DK419_19375, DK419_23705; xanthine dehydrogenase YagS FAD-binding subunit: DK419_02970, DK419_19370, DK419_23710; xanthine dehydrogenase YagT iron-sulfur-binding subunit: DK419_02975, DK419_19365, DK419_23715.
  Urate <=> 5-Hydroxyisourate. Urate + Oxygen + H2O <=> 5-Hydroxyisourate + Hydrogen peroxide (R02106, EC 1.7.3.3). Catalysed by urate oxidase: pucL (DK419_18885).
  5-Hydroxyisourate <=> 5-Hydroxy-2-oxo-4-ureido-2,5-dihydro-1H-imidazole-5-carboxylate. 5-Hydroxyisourate + H2O <=> 5-Hydroxy-2-oxo-4-ureido-2,5-dihydro-1H-imidazole-5-carboxylate (R06601, EC 3.5.2.17). Catalysed by 5-hydroxyisourate hydrolase: DK419_06050, uraH (DK419_23730).
  (S)-Allantoin <=> Allantoate. (S)-Allantoin + H2O <=> Allantoate (R02425, EC 3.5.2.5). Catalysed by allantoinase: DK419_05830.
  Urea <=> HCO3- + Ammonia. Urea + 2 H2O <=> HCO3- + 2 Ammonia (R13420, EC 3.5.1.5). Catalysed by urease subunit alpha: ureC (DK419_22615); urease subunit gamma/beta: DK419_22620.
  Ammonia <=> L-Glutamine. ATP + L-Glutamate + Ammonia <=> ADP + Orthophosphate + L-Glutamine (R00253, EC 6.3.1.2). Catalysed by glutamine synthetase: DK419_03965, glnA (DK419_22310).
  Allantoate <=> (S)-Ureidoglycine. Allantoate + H2O <=> (S)-Ureidoglycine + Ammonia + CO2 (R02423, EC 3.5.3.9). Catalysed by allantoate deiminase: DK419_09470, DK419_20420.
  (S)-Allantoin <=> (R)(-)-Allantoin (R03925, EC 5.1.99.3). Catalysed by allantoin racemase: DK419_02160, DK419_20100.
  Urate <=> 5-Hydroxyisourate. Urate + NADH + H+ + Oxygen <=> 5-Hydroxyisourate + NAD+ + H2O (R09514, EC 1.14.13.113). Catalysed by FAD-dependent urate hydroxylase: DK419_05885, DK419_15075.
  1,3,7-Trimethyluric acid <=> 3,6,8-Trimethylallantoin. 1,3,7-Trimethyluric acid + Oxygen + 2 H2O <=> 3,6,8-Trimethylallantoin + CO2 + Hydrogen peroxide (R07981, EC 1.7.3.3). Catalysed by urate oxidase: pucL.
  Acrylic acid <=> Acrylamide. Acrylic acid + Ammonia <=> Acrylamide + H2O (R05551, EC 3.5.1.4). Catalysed by amidase: DK419_02000, DK419_15295, DK419_16290.
  Acrylamide <=> Acrylonitrile. Acrylamide <=> Acrylonitrile + H2O (R05379, EC 4.2.1.84). Catalysed by nitrile hydratase subunit alpha: nthA (DK419_28010); nitrile hydratase subunit beta: nthB (DK419_28015).

This pathway is Microbial metabolism in diverse environments - Methylobacterium terrae.
KEGG pathway mtea01120
